Fatty Acid Metabolism in Parabacteroides goldsteinii DSM 19448 WAL 12034
Subsystem of EMBL GEMs Parabacteroides goldsteinii DSM 19448 WAL 12034, a genome-scale metabolic model of Parabacteroides goldsteinii DSM 19448 WAL 12034. It holds 4 reactions.
The model file names no subsystems; reactions are grouped by the subsystem or pathway that their identifiers have in BiGG, VMH, KEGG or MetaCyc, so a group may be only a fragment of its pathway.

1. FAO10
   ATP + 9 CoA + 7 FAD + 8 H2O + 8 NAD+ + Octadecenoate (n-C18:1) -> 9 Acetyl-CoA + AMP + 7 FADH2 + 8 H+ + 8 NADH + Diphosphate  (cytosol)

2. FAO11
   ATP + 8 CoA + 6 FAD + 7 H2O + Hexadecenoate (n-C16:1) + 7 NAD+ -> 8 Acetyl-CoA + AMP + 6 FADH2 + 7 H+ + 7 NADH + Diphosphate  (cytosol)

3. PLIPA1E180, EC 3.1.1.32
   H2O + Phosphatidylethanolamine (dioctadecanoyl, n-C18:0) -> 2-Acyl-sn-glycero-3-phosphoethanolamine (n-C18:0) + H+ + Octadecanoate (n-C18:0)  (cytosol)

4. Fatty acid oxidation (octadecanoate)
   ATP + 9 CoA + 8 FAD + 8 H2O + 8 NAD+ + Octadecanoate (n-C18:0) -> 9 Acetyl-CoA + AMP + 8 FADH2 + 8 H+ + 8 NADH + Diphosphate  (cytosol)